KBase model GCF_000196815.1: Methane metabolism
Organism: Nitrospira defluvii
3 reactions and 5 genes.
The model file names no subsystems; reactions are grouped by the subsystem or pathway that their identifiers have in BiGG, VMH, KEGG or MetaCyc, so a group may be only a fragment of its pathway.

reaction | equation | compartment | EC | gene rule | PMID
ATP:D-fructose-6-phosphate 1-phosphotransferase | ATP + D-fructose-6-phosphate ⇌ ADP + H+ + D-fructose-1,6-bisphosphate | cytosol | 2.7.1.11 | NIDE_RS14570 and NIDE_RS19540 | -
D-Fructose-1,6-bisphosphate 1-phosphohydrolase | H2O + D-fructose-1,6-bisphosphate → Phosphate + D-fructose-6-phosphate | cytosol | 3.1.3.11 | NIDE_RS09275 or NIDE_RS13640 | -
D-fructose-1,6-bisphosphate D-glyceraldehyde-3-phosphate-lyase (glycerone-phosphate-forming) | D-fructose-1,6-bisphosphate ⇌ Glycerone-phosphate + Glyceraldehyde3-phosphate | cytosol | 4.1.2.13 | NIDE_RS13635 | -